A KEGG organism pathway
Organism: Delftia sp. HK171 (Prokaryotes > Bacteria > Betaproteobacteria > Delftia)
Derived from the reference map by orthology, which does not show that the pathway is active here.

## Reactions
L-Tyrosine <=> 3-(4-Hydroxyphenyl)pyruvate. L-Tyrosine + 2-Oxoglutarate <=> 3-(4-Hydroxyphenyl)pyruvate + L-Glutamate (R00734, EC 2.6.1.1, 2.6.1.57, 2.6.1.9). Catalysed by aspartate aminotransferase: BO996_27015; histidinol-phosphate aminotransferase: BO996_02225, BO996_12940, BO996_25695; aromatic-amino-acid transaminase: BO996_10105, BO996_18315.
Prephenate => 3-(4-Hydroxyphenyl)pyruvate. Prephenate + NAD+ <=> 3-(4-Hydroxyphenyl)pyruvate + CO2 + NADH + H+ (R01728, EC 1.3.1.12). Catalysed by prephenate dehydrogenase: BO996_21450.

Name of this pathway: Novobiocin biosynthesis - Delftia sp. HK171
KEGG pathway dhk00401
Class: Metabolism > Biosynthesis of other secondary metabolites
